SRR9274651.asm1 (Gibbons-Lab/2021_microbiome_course_data): PHAs Metabolism
Organism: an organism or community that the file does not name
68 reactions and 2 genes.
The model file names no subsystems; reactions are grouped by the subsystem or pathway that their identifiers have in BiGG, VMH, KEGG or MetaCyc, so a group may be only a fragment of its pathway.

1. 3R  3 Hydroxyacyl CoANADP oxidoreductase, EC 1.1.1.36
   3-Oxodecanoyl-CoA + H+ + Nicotinamide adenine dinucleotide phosphate - reduced ⇌ (R)-Hydroxydecanoyl-CoA + Nicotinamide adenine dinucleotide phosphate  (cytosol)
   Genes: k141_16_50

2. R hydroxy acyl CoA thioesterase  C100
   (R)-Hydroxydecanoyl-CoA + H2O → 3 hydroxydecanoic acid + Coenzyme A + H+  (cytosol)
   Genes: k141_11_282

3. R 3 Hydroxyacid Acyl CoA Synthetase  C100
   3 hydroxydecanoic acid + ATP + Coenzyme A → (R)-Hydroxydecanoyl-CoA + AMP + Diphosphate  (cytosol)

4. R  Hydroxyacyl CoANADP oxidoreductase
   3-Oxododecanoyl-CoA + H+ + Nicotinamide adenine dinucleotide phosphate - reduced ⇌ (R)-3-Hydroxydodecanoyl-CoA + Nicotinamide adenine dinucleotide phosphate  (cytosol)
   Genes: k141_16_50

5. R hydroxy acyl CoA thioesterase  C120
   (R)-3-Hydroxydodecanoyl-CoA + H2O → 3 Hydroxydodecanoic acid + Coenzyme A + H+  (cytosol)
   Genes: k141_11_282

6. R 3 Hydroxyacid Acyl CoA Synthetase  C120
   3 Hydroxydodecanoic acid + ATP + Coenzyme A → (R)-3-Hydroxydodecanoyl-CoA + AMP + Diphosphate  (cytosol)

7. R  Hydroxyacyl CoANADP oxidoreductase
   3 oxo 5Z dodedecenyl CoA + H+ + Nicotinamide adenine dinucleotide phosphate - reduced ⇌ (R)-Hydroxydodecanoyl-5-en-CoA + Nicotinamide adenine dinucleotide phosphate  (cytosol)
   Genes: k141_16_50

8. R hydroxy acyl CoA thioesterase  C121
   (R)-Hydroxydodecanoyl-5-en-CoA + H2O → 3 Hydroxydodecanoic 5 en acid + Coenzyme A + H+  (cytosol)
   Genes: k141_11_282

9. R 3 Hydroxyacid Acyl CoA Synthetase  C121
   3 Hydroxydodecanoic 5 en acid + ATP + Coenzyme A → (R)-Hydroxydodecanoyl-5-en-CoA + AMP + Diphosphate  (cytosol)

10. R  Hydroxyacyl CoANADP oxidoreductase
   3 oxo 6Z dodedecenyl CoA + H+ + Nicotinamide adenine dinucleotide phosphate - reduced ⇌ 3 hydroxy 6Z dodedecenyl CoA + Nicotinamide adenine dinucleotide phosphate  (cytosol)
   Genes: k141_16_50

11. R hydroxy acyl CoA thioesterase  C121d6
   3 hydroxy 6Z dodedecenyl CoA + H2O → 3 Hydroxydodecanoic 6 en acid + Coenzyme A + H+  (cytosol)
   Genes: k141_11_282

12. R 3 Hydroxyacid Acyl CoA Synthetase  C121d6
   3 Hydroxydodecanoic 6 en acid + ATP + Coenzyme A → 3 hydroxy 6Z dodedecenyl CoA + AMP + Diphosphate  (cytosol)

13. 3R  3 Hydroxyacyl CoANADP oxidoreductase, EC 1.1.1.36
   3-Oxotetradecanoyl-CoA + H+ + Nicotinamide adenine dinucleotide phosphate - reduced ⇌ (R)-3-hydroxytetradecanoyl-coa + Nicotinamide adenine dinucleotide phosphate  (cytosol)
   Genes: k141_16_50

14. 3 hydroxyacyl Coa dehydratase   3R  3 hydroxytetradecanoyl CoA
   (R)-3-hydroxytetradecanoyl-coa ⇌ H2O + Trans-Tetradec-2-enoyl-CoA  (cytosol)

15. R hydroxy acyl CoA thioesterase  C140
   (R)-3-hydroxytetradecanoyl-coa + H2O → 3 Hydroxytetradecanoic acid + Coenzyme A + H+  (cytosol)
   Genes: k141_11_282

16. R  Hydroxyacyl CoANADP oxidoreductase
   3 oxo 5Z tetradecenyl CoA + H+ + Nicotinamide adenine dinucleotide phosphate - reduced ⇌ 3 hydroxy 5Z tetradecenyl CoA + Nicotinamide adenine dinucleotide phosphate  (cytosol)
   Genes: k141_16_50

17. R hydroxy acyl CoA thioesterase  C141
   3 hydroxy 5Z tetradecenyl CoA + H2O → 3 hydroxy 5Z tetradecenic acid + Coenzyme A + H+  (cytosol)
   Genes: k141_11_282

18. R 3 Hydroxyacid Acyl CoA Synthetase  C141
   3 hydroxy 5Z tetradecenic acid + ATP + Coenzyme A → 3 hydroxy 5Z tetradecenyl CoA + AMP + Diphosphate  (cytosol)

19. R  Hydroxyacyl CoANADP oxidoreductase
   3 oxo 7Z tetradecenyl CoA + H+ + Nicotinamide adenine dinucleotide phosphate - reduced ⇌ (R)-3-hydroxy-cis-myristol-7-eoyl-CoA + Nicotinamide adenine dinucleotide phosphate  (cytosol)
   Genes: k141_16_50

20. R hydroxy acyl CoA thioesterase  C141
   (R)-3-hydroxy-cis-myristol-7-eoyl-CoA + H2O → 3 hydroxy cis myristol 7 en + Coenzyme A + H+  (cytosol)
   Genes: k141_11_282

21. R 3 Hydroxyacid Acyl CoA Synthetase  C141
   3 hydroxy cis myristol 7 en + ATP + Coenzyme A → (R)-3-hydroxy-cis-myristol-7-eoyl-CoA + AMP + Diphosphate  (cytosol)

22. R  Hydroxyacyl CoANADP oxidoreductase
   3 oxo 5Z 8Z tetradec dienyl CoA + H+ + Nicotinamide adenine dinucleotide phosphate - reduced ⇌ 3 hydroxy 5Z 8Z tetradecedienyl CoA + Nicotinamide adenine dinucleotide phosphate  (cytosol)
   Genes: k141_16_50

23. R hydroxy acyl CoA thioesterase  C142
   3 hydroxy 5Z 8Z tetradecedienyl CoA + H2O → 3 hydroxy 5Z 8Z tetradecedienic acid + Coenzyme A + H+  (cytosol)
   Genes: k141_11_282

24. R 3 Hydroxyacid Acyl CoA Synthetase  C142
   3 hydroxy 5Z 8Z tetradecedienic acid + ATP + Coenzyme A → 3 hydroxy 5Z 8Z tetradecedienyl CoA + AMP + Diphosphate  (cytosol)

25. 3R  3 Hydroxyacyl CoANADP oxidoreductase, EC 1.1.1.36
   3-Oxohexanoyl-CoA + H+ + Nicotinamide adenine dinucleotide phosphate - reduced ⇌ (R)-Hydroxyhexanoyl-CoA + Nicotinamide adenine dinucleotide phosphate  (cytosol)
   Genes: k141_16_50

26. R hydroxy acyl CoA thioesterase  C60
   (R)-Hydroxyhexanoyl-CoA + H2O → 3 hydroxyhexanoic acid + Coenzyme A + H+  (cytosol)
   Genes: k141_11_282

27. R 3 Hydroxyacid Acyl CoA Synthetase  C60
   3 hydroxyhexanoic acid + ATP + Coenzyme A → (R)-Hydroxyhexanoyl-CoA + AMP + Diphosphate  (cytosol)

28. 3R  3 Hydroxyacyl CoANADP oxidoreductase
   3 oxoheptanoyl CoA + H+ + Nicotinamide adenine dinucleotide phosphate - reduced ⇌ 3 Hydroxyheptanoyl CoA + Nicotinamide adenine dinucleotide phosphate  (cytosol)
   Genes: k141_16_50

29. R hydroxy acyl CoA thioesterase  C70
   3 Hydroxyheptanoyl CoA + H2O → 3 hydroxyheptanoic acid + Coenzyme A + H+  (cytosol)
   Genes: k141_11_282

30. R 3 Hydroxyacid Acyl CoA Synthetase  C70
   3 hydroxyheptanoic acid + ATP + Coenzyme A → 3 Hydroxyheptanoyl CoA + AMP + Diphosphate  (cytosol)

31. 3R  3 Hydroxyacyl CoANADP oxidoreductase, EC 1.1.1.36
   3-Oxooctanoyl-CoA + H+ + Nicotinamide adenine dinucleotide phosphate - reduced ⇌ (R)-Hydroxyoctanoyl-CoA + Nicotinamide adenine dinucleotide phosphate  (cytosol)
   Genes: k141_16_50

32. R hydroxy acyl CoA thioesterase  C80
   (R)-Hydroxyoctanoyl-CoA + H2O → 3 hydroxyoctanoic acid + Coenzyme A + H+  (cytosol)
   Genes: k141_11_282

33. 3R  3 Hydroxyacyl CoANADP oxidoreductase
   3 Oxononanoyl CoA + H+ + Nicotinamide adenine dinucleotide phosphate - reduced ⇌ 3 Hydroxynonanoyl CoA + Nicotinamide adenine dinucleotide phosphate  (cytosol)
   Genes: k141_16_50

34. R hydroxy acyl CoA thioesterase  C90
   3 Hydroxynonanoyl CoA + H2O → 3 hydroxynonanoic acid + Coenzyme A + H+  (cytosol)
   Genes: k141_11_282

35. R 3 Hydroxyacid Acyl CoA Synthetase  C90
   3 hydroxynonanoic acid + ATP + Coenzyme A → 3 Hydroxynonanoyl CoA + AMP + Diphosphate  (cytosol)

36. R  Hydroxyacyl CoANADP oxidoreductase
   3 Oxophenyldecanoyl CoA + H+ + Nicotinamide adenine dinucleotide phosphate - reduced ⇌ 3 Hydroxyphenyldecanoyl CoA + Nicotinamide adenine dinucleotide phosphate  (cytosol)
   Genes: k141_16_50

37. R hydroxy phenyl acyl CoA thioesterase  Phenyl C100
   3 Hydroxyphenyldecanoyl CoA + H2O → 3 Hydroxy 10 phenyldecanoic acid + Coenzyme A + H+  (cytosol)
   Genes: k141_11_282

38. R 3 Hydroxyacid Acyl CoA Synthetase  Phenyl C100
   3 Hydroxy 10 phenyldecanoic acid + ATP + Coenzyme A → 3 Hydroxyphenyldecanoyl CoA + AMP + Diphosphate  (cytosol)

39. R  Hydroxyacyl CoANADP oxidoreductase
   3 Oxophenylbutanoyl CoA + H+ + Nicotinamide adenine dinucleotide phosphate - reduced ⇌ 3 Hydroxyphenylbutanoyl CoA + Nicotinamide adenine dinucleotide phosphate  (cytosol)
   Genes: k141_16_50

40. R hydroxy phenyl acyl CoA thioesterase  Phenyl C40
   3 Hydroxyphenylbutanoyl CoA + H2O → 3 Hydroxyphenylbutanoic acid + Coenzyme A + H+  (cytosol)
   Genes: k141_11_282

41. R 3 Hydroxyacid Acyl CoA Synthetase  Phenyl C40
   3 Hydroxyphenylbutanoic acid + ATP + Coenzyme A → 3 Hydroxyphenylbutanoyl CoA + AMP + Diphosphate  (cytosol)

42. R  Hydroxyacyl CoANADP oxidoreductase
   3 Oxophenylpentanoyl CoA + H+ + Nicotinamide adenine dinucleotide phosphate - reduced ⇌ 3 Hydroxyphenylpentanoyl CoA + Nicotinamide adenine dinucleotide phosphate  (cytosol)
   Genes: k141_16_50

43. R hydroxy phenyl acyl CoA thioesterase  Phenyl C50
   3 Hydroxyphenylpentanoyl CoA + H2O → 3 Hydroxy 5 phenylpentanoic acic + Coenzyme A + H+  (cytosol)
   Genes: k141_11_282

44. R 3 Hydroxyacid Acyl CoA Synthetase  Phenyl C50
   3 Hydroxy 5 phenylpentanoic acic + ATP + Coenzyme A → 3 Hydroxyphenylpentanoyl CoA + AMP + Diphosphate  (cytosol)

45. R  Hydroxyacyl CoANADP oxidoreductase
   3 Oxophenylhexanoyl CoA + H+ + Nicotinamide adenine dinucleotide phosphate - reduced ⇌ 3 Hydroxyphenylhexanoyl CoA + Nicotinamide adenine dinucleotide phosphate  (cytosol)
   Genes: k141_16_50

46. R hydroxy phenyl acyl CoA thioesterase  Phenyl C60
   3 Hydroxyphenylhexanoyl CoA + H2O → 3 Hydroxy 6 phenylhexanoic acid + Coenzyme A + H+  (cytosol)
   Genes: k141_11_282

47. R 3 Hydroxyacid Acyl CoA Synthetase  Phenyl C60
   3 Hydroxy 6 phenylhexanoic acid + ATP + Coenzyme A → 3 Hydroxyphenylhexanoyl CoA + AMP + Diphosphate  (cytosol)

48. R  Hydroxyacyl CoANADP oxidoreductase
   3 Oxophenylheptanoyl CoA + H+ + Nicotinamide adenine dinucleotide phosphate - reduced ⇌ 3 Hydroxyphenylheptanoyl CoA + Nicotinamide adenine dinucleotide phosphate  (cytosol)
   Genes: k141_16_50

49. R hydroxy phenyl acyl CoA thioesterase  Phenyl C70
   3 Hydroxyphenylheptanoyl CoA + H2O → 3 Hydroxy 7 phenylheptanoic acid + Coenzyme A + H+  (cytosol)
   Genes: k141_11_282

50. R 3 Hydroxyacid Acyl CoA Synthetase  Phenyl C70
   3 Hydroxy 7 phenylheptanoic acid + ATP + Coenzyme A → 3 Hydroxyphenylheptanoyl CoA + AMP + Diphosphate  (cytosol)

51. R  Hydroxyacyl CoANADP oxidoreductase
   3 Oxophenyloctanoyl CoA + H+ + Nicotinamide adenine dinucleotide phosphate - reduced ⇌ 3 Hydroxyphenyloctanoyl CoA + Nicotinamide adenine dinucleotide phosphate  (cytosol)
   Genes: k141_16_50

52. R hydroxy phenyl acyl CoA thioesterase  Phenyl C80
   3 Hydroxyphenyloctanoyl CoA + H2O → 3 Hydroxy 8 phenyloctanoic acid + Coenzyme A + H+  (cytosol)
   Genes: k141_11_282

53. R 3 Hydroxyacid Acyl CoA Synthetase  Phenyl C80
   3 Hydroxy 8 phenyloctanoic acid + ATP + Coenzyme A → 3 Hydroxyphenyloctanoyl CoA + AMP + Diphosphate  (cytosol)

54. R  Hydroxyacyl CoANADP oxidoreductase
   3 Oxophenylnonanoyl CoA + H+ + Nicotinamide adenine dinucleotide phosphate - reduced ⇌ 3 Hydroxyphenylnonanoyl CoA + Nicotinamide adenine dinucleotide phosphate  (cytosol)
   Genes: k141_16_50

55. R hydroxy phenyl acyl CoA thioesterase  Phenyl C90
   3 Hydroxyphenylnonanoyl CoA + H2O → 3 Hydroxy 9 phenylnonanoic acid + Coenzyme A + H+  (cytosol)
   Genes: k141_11_282

56. R 3 Hydroxyacid Acyl CoA Synthetase  Phenyl C90
   3 Hydroxy 9 phenylnonanoic acid + ATP + Coenzyme A → 3 Hydroxyphenylnonanoyl CoA + AMP + Diphosphate  (cytosol)

57. R  Hydroxyacyl CoANADP oxidoreductase
   3 Oxo 6 acetylthiohexanoyl CoA + H+ + Nicotinamide adenine dinucleotide phosphate - reduced ⇌ 3 Hydroxy 6 acetylthiohexanoyl CoA + Nicotinamide adenine dinucleotide phosphate  (cytosol)
   Genes: k141_16_50

58. R hydroxy acetylthio acyl CoA thioesterase  Acetylthio C60
   3 Hydroxy 6 acetylthiohexanoyl CoA + H2O → 3 Hydroxy 6acetylthiohexanoic acid + Coenzyme A + H+  (cytosol)
   Genes: k141_11_282

59. R 3 Hydroxyacid Acyl CoA Synthetase  Acetylthio C60
   3 Hydroxy 6acetylthiohexanoic acid + ATP + Coenzyme A → 3 Hydroxy 6 acetylthiohexanoyl CoA + AMP + Diphosphate  (cytosol)

60. R 3 Hydroxyacid Acyl CoA Synthetase  C101
   3 Hydroxy 4Z decenic acid + ATP + Coenzyme A → 3 Hydroxy 4Z decenoyl CoA + AMP + Diphosphate  (cytosol)

61. 3 hydroxyacyl Coa dehydratase   R  3 hydroxy  4Z  decenyl CoA
   3 Hydroxy 4Z decenoyl CoA ⇌ 2 trans 4 cis decadienoyl CoA + H2O  (cytosol)

62. R hydroxy phenyl acyl CoA thioesterase  C101
   3 Hydroxy 4Z decenoyl CoA + H2O → 3 Hydroxy 4Z decenic acid + Coenzyme A + H+  (cytosol)
   Genes: k141_11_282

63. R 3 Hydroxyacid Acyl CoA Synthetase  C160
   3 Hydroxyhexadecanoic acid + ATP + Coenzyme A → 3 Hydroxyhexadecanoyl CoA + AMP + Diphosphate  (cytosol)

64. R hydroxy acyl CoA thioesterase  C160
   3 Hydroxyhexadecanoyl CoA + H2O → 3 Hydroxyhexadecanoic acid + Coenzyme A + H+  (cytosol)
   Genes: k141_11_282

65. R 3 Hydroxyacid Acyl CoA Synthetase  C50
   3 Hydroxypentanoic acid + ATP + Coenzyme A → 3 Hydroxpypentoyl CoA + AMP + Diphosphate  (cytosol)

66. R hydroxy acyl CoA thioesterase  C50
   3 Hydroxpypentoyl CoA + H2O → 3 Hydroxypentanoic acid + Coenzyme A + H+  (cytosol)
   Genes: k141_11_282

67. R 3 Hydroxyacid Acyl CoA Synthetase  Acetylthio C40
   3 Hydroxy 4 acetylthiobutanoic acid + ATP + Coenzyme A → 3 Hydroxy 4 acetylthiobutanyl CoA + AMP + Diphosphate  (cytosol)

68. R hydroxy acetylthio acyl CoA thioesterase  Acetylthio C40
   3 Hydroxy 4 acetylthiobutanyl CoA + H2O → 3 Hydroxy 4 acetylthiobutanoic acid + Coenzyme A + H+  (cytosol)
   Genes: k141_11_282

Genes: k141_11_282, k141_16_50